Purine synthesis in Clostridioides difficile BI1
Subsystem of AGORA2 Clostridioides difficile BI1, a genome-scale metabolic model of Clostridioides difficile BI1, version 2.01. It holds 11 reactions and 11 genes.

reaction | equation | compartment | EC | gene rule | PMID
ADSL1r: adenylsuccinate lyase | N6-(1,2-Dicarboxyethyl)-AMP <-> AMP + Fumarate | cytosol | 4.3.2.2 | CDBI1_06125 | -
ADSL2r: adenylosuccinate lyase | (S)-2-[5-Amino-1-(5-phospho-D-ribosyl)imidazole-4-carboxamido]succinate <-> 5-Amino-1-(5-Phospho-D-ribosyl)imidazole-4-carboxamide + Fumarate | cytosol | 4.3.2.2 | CDBI1_06125 | -
AICART: Phosphoribosylaminoimidazolecarboxamide Formyltransferase | 10-Formyltetrahydrofolate + 5-Amino-1-(5-Phospho-D-ribosyl)imidazole-4-carboxamide <-> 5-Formamido-1-(5-phospho-D-ribosyl)imidazole-4-carboxamide + 5,6,7,8-Tetrahydrofolate | cytosol | 2.1.2.3 | 699034.5.241_12.peg or 699034.5.835_12.peg | -
IMPC: IMP Cyclohydrolase | H2O + IMP <-> 5-Formamido-1-(5-phospho-D-ribosyl)imidazole-4-carboxamide | cytosol | 2.1.2.3, 3.5.4.10 | 699034.5.241_12.peg | -
GLUPRT: Glutamine Phosphoribosyldiphosphate Amidotransferase | L-glutamine + H2O + 5-Phospho-alpha-D-ribose 1-diphosphate -> L-glutamate + Diphosphate + 5-Phospho-beta-D-ribosylamine | cytosol | 2.4.2.14 | 699034.5.238.peg | -
PRAGS: phosphoribosylglycinamide synthetase | ATP + Glycine + 5-Phospho-beta-D-ribosylamine -> ADP + N1-(5-Phospho-D-ribosyl)glycinamide + H+ + phosphate | cytosol | 6.3.4.13 | 699034.5.242.peg | -
GARFTi: phosphoribosylglycinamide formyltransferase, irreversible | 10-Formyltetrahydrofolate + N1-(5-Phospho-D-ribosyl)glycinamide -> N2-Formyl-N1-(5-phospho-D-ribosyl)glycinamide + H+ + 5,6,7,8-Tetrahydrofolate | cytosol | 2.1.2.2 | 699034.5.240_3.peg | -
PRFGS: Phosphoribosylformylglycinamidine Synthase | ATP + N2-Formyl-N1-(5-phospho-D-ribosyl)glycinamide + L-glutamine + H2O -> ADP + 2-(Formamido)-N1-(5-phospho-D-ribosyl)acetamidine + L-glutamate + H+ + phosphate | cytosol | 6.3.5.3 | 699034.5.243_5_6.peg or 699034.5.243_5_6.peg | -
PRAIS: phosphoribosylaminoimidazole synthase | ATP + 2-(Formamido)-N1-(5-phospho-D-ribosyl)acetamidine -> ADP + 5-amino-1-(5-phospho-D-ribosyl)imidazole + 2 H+ + phosphate | cytosol | 6.3.3.1 | 699034.5.239_8.peg | -
AIRC4: Phosphoribosylaminoimidazole carboxylase | 5-amino-1-(5-phospho-D-ribosyl)imidazole + ATP + Bicarbonate -> 5-amino-1-(5-phospho-D-ribosyl)imidazole-4-carboxylate + ADP + H+ + phosphate | cytosol | 4.1.1.21 | 699034.5.236_22.peg | -
PRASCSi: phosphoribosylaminoimidazolesuccinocarboxamide synthase | 5-amino-1-(5-phospho-D-ribosyl)imidazole-4-carboxylate + L-aspartate + ATP -> (S)-2-[5-Amino-1-(5-phospho-D-ribosyl)imidazole-4-carboxamido]succinate + ADP + H+ + phosphate | cytosol | 6.3.2.6 | 699034.5.237_10.peg or 699034.5.469_10.peg | -

Genes: CDBI1_06125, 699034.5.241_12.peg, 699034.5.835_12.peg, 699034.5.236_22.peg, 699034.5.240_3.peg, 699034.5.238.peg, 699034.5.242.peg, 699034.5.239_8.peg, 699034.5.237_10.peg, 699034.5.469_10.peg, 699034.5.243_5_6.peg